Phenylalanine metabolism in Helicobacter pylori GAM210Bi
Subsystem of AGORA2 Helicobacter pylori GAM210Bi, a genome-scale metabolic model of Helicobacter pylori GAM210Bi, version 2.01. It holds 10 reactions and 12 genes.
Reactions are grouped by the subsystem they have in other AGORA2 strains.

reaction | equation | compartment | EC | gene rule | PMID
3-deoxy-D-arabino-heptulosonate 7-phosphate synthetase | D-Erythrose 4-phosphate + Water + Phosphoenolpyruvate → 2-Dehydro-3-deoxy-D-arabino-heptonate 7-phosphate + hydrogenphosphate | cytoplasm | 4.1.2.15 | unknown gene and HMPREF1404_RS03345 and unknown gene | -
3-dehydroquinate synthase | 2-Dehydro-3-deoxy-D-arabino-heptonate 7-phosphate → 3-Dehydroquinate + hydrogenphosphate | cytoplasm | 4.2.3.4 | WP_001940324.1 or HMPREF1404_RS04035 | -
3-dehydroquinate dehydratase, irreversible | 3-Dehydroquinate → 3-Dehydroshikimate + Water | cytoplasm | 4.2.1.10 | HMPREF1404_RS04645 or WP_000699284.1 | -
shikimate dehydrogenase | 3-Dehydroshikimate + proton + Nicotinamide adenine dinucleotide phosphate - reduced ⇌ Nicotinamide adenine dinucleotide phosphate + Shikimate | cytoplasm | 1.1.1.25 | HMPREF1404_RS05190 or WP_001940493.1 | -
shikimate kinase | ATP + Shikimate → ADP + proton + Shikimate 5-phosphate | cytoplasm | 2.7.1.71 | 1159032.3.745_1.peg | -
3-phosphoshikimate 1-carboxyvinyltransferase | Phosphoenolpyruvate + Shikimate 5-phosphate ⇌ 5-O-(1-Carboxyvinyl)-3-phosphoshikimate + hydrogenphosphate | cytoplasm | 2.5.1.19 | 1159032.3.133.peg | -
chorismate synthase | 5-O-(1-Carboxyvinyl)-3-phosphoshikimate → chorismate + hydrogenphosphate | cytoplasm | 4.2.3.5 | 1159032.3.1133_9.peg | -
chorismate mutase | chorismate → Prephenate | cytoplasm | 5.4.99.5 | 1159032.3.826_10.peg | -
L-arogenate:2-oxoglutarate aminotransferase | L-Arogenate + Oxaloacetate ⇌ L-aspartate + Prephenate | cytoplasm | 2.6.1.57 | 1159032.3.1140_21.peg | -
Phenylalanine Transaminase | 2-Oxoglutarate + L-phenylalanine ⇌ L-glutamate + keto-phenylpyruvate | cytoplasm | 2.6.1.1, 2.6.1.42, 2.6.1.5, 2.6.1.57, 2.6.1.58, 2.6.1.9 | 1159032.3.1140_21.peg | -

Genes: 1159032.3.826_10.peg, 1159032.3.1133_9.peg, HMPREF1404_RS03345, WP_001940324.1, HMPREF1404_RS04035, HMPREF1404_RS04645, WP_000699284.1, 1159032.3.1140_21.peg, 1159032.3.133.peg, HMPREF1404_RS05190, WP_001940493.1, 1159032.3.745_1.peg